One subsystem of AGORA2 Campylobacter jejuni subsp jejuni 1213, a genome-scale metabolic model of Campylobacter jejuni subsp jejuni 1213, version 2.01: 12 reactions and 7 genes.

- gamma-Coniceine + NADPH <=> Coniine + NADP+ in the cytosol. Gamma-Coniceine reductase, encoded by WP_002921294.1.
- Caffeoyl-CoA + Pelargonidin 3,5-di-beta-D-glucoside <=> CoA + H+ + Pelargonidin 3-glucoside 5-caffeoylglucoside in the cytosol. hydroxycinnamoyl-CoA:anthocyanidin 3,5-diglucoside 5-O-glucoside-6-O-hydroxycinnamoyltransferase, encoded by CJE52_RS03040.
- Caffeoyl-CoA + Delphinidin 3,5-diglucoside <=> CoA + Delphinidin 3-glucoside 5-caffoyl-glucoside + H+ in the cytosol. hydroxycinnamoyl-CoA:anthocyanidin 3,5-diglucoside 5-O-glucoside-6-O-hydroxycinnamoyltransferase, encoded by CJE52_RS03040.
- 4-coumaroyl-CoA(4-) + Pelargonidin 3,5-di-beta-D-glucoside <=> Pelargonidin 3-O-beta-D-glucoside 5-O-(6-coumaroyl-beta-D-glucoside) + CoA in the cytosol. hydroxycinnamoyl-CoA:anthocyanidin 3,5-diglucoside 5-O-glucoside-6-O-hydroxycinnamoyltransferase, encoded by CJE52_RS03040.
- 4-coumaroyl-CoA(4-) + Delphinidin 3,5-diglucoside <=> Delphinidin 3-O-beta-D-glucoside 5-O-(6-coumaroyl-beta-D-glucoside) + CoA in the cytosol. hydroxycinnamoyl-CoA:anthocyanidin 3,5-diglucoside 5-O-glucoside-6-O-hydroxycinnamoyltransferase, encoded by CJE52_RS03040.
- Caffeoyl-CoA + Cyanin <=> Cyanidin 3-glucoside 5-caffeoylglucoside + CoA + H+ in the cytosol. hydroxycinnamoyl-CoA:anthocyanidin 3,5-diglucoside 5-O-glucoside-6-O-hydroxycinnamoyltransferase, encoded by CJE52_RS03040.
- 4-coumaroyl-CoA(4-) + Cyanin <=> Cyanidin 3-O-beta-D-glucoside 5-O-(6-coumaroyl-beta-D-glucoside) + CoA in the cytosol. hydroxycinnamoyl-CoA:anthocyanidin 3,5-diglucoside 5-O-glucoside-6-O-hydroxycinnamoyltransferase, encoded by CJE52_RS03040.
- anthranilate + Malonyl-CoA <=> CoA + N-Malonylanthranilate in the cytosol. Malonyl-CoA:anthranilate N-malonyltransferase, encoded by WP_002855810.1 or CJE52_RS02570.
- NAD+ + (R)-Mandelate <=> Benzoylformate + H+ + NADH in the cytosol. (R)-mandelate:NAD+ 2-oxidoreductase, encoded by WP_002921488.1 or CJE52_RS06590.
- H2O + NAD+ + (R)-(+)-Citronellal <=> Citronellate + 2 H+ + NADH in the cytosol. (R)-(+)-Citronellal:NAD+ Oxidoreductase, encoded by CJE52_RS06590 or WP_002921488.1.
- H2O + NAD+ + (S)-3,7-Dimethyloct-6-enal <=> Citronellate + 2 H+ + NADH in the cytosol. (S)-(-)-Citronellal:NAD+ Oxidoreductase, encoded by WP_002921488.1 or CJE52_RS06590.
- S-Adenosyl-L-methionine + Apigenin <=> Acacetin + S-Adenosyl-L-homocysteine + H+ in the cytosol. S-Adenosyl-L-methionine:5,7,4-trihydroxyflavone 4-O-methyltransferase, encoded by CJE52_RS07055.

Genes: WP_002921294.1, CJE52_RS03040, WP_002855810.1, CJE52_RS02570, WP_002921488.1, CJE52_RS06590, CJE52_RS07055

Subsystem: Flavonoid, isoflavonoid, and polyphenol metabolism